AGORA2 Escherichia coli UM146: Ubiquinone and other terpenoid-quinone biosynthesis
Organism: Escherichia coli UM146
27 reactions and 16 genes.

reaction | equation | compartment | EC | gene rule | PMID
oxidoreductase | 2-Octaprenyl-3-methyl-6-methoxy-1,4-benzoquinone + NADPH + O2 -> H2O + NADP+ + 2-Octaprenyl-3-methyl-5-hydroxy-6-methoxy-1,4-benzoquinone | cytosol | 1.14.13.- | 869729.3.3043_16.peg | -
3-demethylubiquinone-9 3-o-methyltransferase | S-Adenosyl-L-methionine + 2-Octaprenyl-3-methyl-5-hydroxy-6-methoxy-1,4-benzoquinone <-> S-Adenosyl-L-homocysteine + Ubiquinone-8 | cytosol | 2.1.1.64 | 869729.3.1197_11.peg or 869729.3.1197_11.peg | -
S-adenosylmethione,2-demthylmenaquinone methyltransferase (menaquinone 7) | S-Adenosyl-L-homocysteine + Menaquinol 7 + NADP+ -> 2-Demethylmenaquinone 7 + S-Adenosyl-L-methionine + NADPH | cytosol | - | - | -
1,4-dihydroxy-2-naphthoate polyprenyltransferase | 2-Demethylmenaquinone 7 + CO2 + NADH + Diphosphate -> 1,4-Dihydroxy-2-naphthoate + all-trans-Heptaprenyl diphosphate + NAD+ | cytosol | 2.5.1.74 | - | -
1,4-dihydroxy-2-naphthoate octaprenyltransferase | 1,4-Dihydroxy-2-naphthoate + all-trans-Octaprenyl diphosphate -> 2-Demethylmenaquinone 8 + CO2 + H+ + Diphosphate | cytosol | - | 869729.3.4269.peg | -
S-adenosylmethione:2-demthylmenaquinone methyltransferase (menaquinone 8) | 2-Demethylmenaquinone 8 + S-Adenosyl-L-methionine <-> S-Adenosyl-L-homocysteine + H+ + Menaquinone 8 | cytosol | - | 869729.3.4167.peg | -
1,4-dihydroxy-2-naphthoate octaprenyltransferase | 1,4-Dihydroxy-2-naphthoate + H+ + all-trans-Octaprenyl diphosphate -> 2-Demethylmenaquinol 8 + CO2 + Diphosphate | cytosol | 2.5.1.74 | - | -
S-adenosylmethione:2-demthylmenaquinole methyltransferase (menaquinone 8) | 2-Demethylmenaquinol 8 + S-Adenosyl-L-methionine -> S-Adenosyl-L-homocysteine + H+ + Menaquinol 8 | cytosol | 2.1.1.163 | - | -
3-Dimethylubiquinonol 3-methyltransferase | 2-Octaprenyl-3-methyl-5-hydroxy-6-methoxy-1,4-benzoquinol + S-Adenosyl-L-methionine -> S-Adenosyl-L-homocysteine + H+ + Ubiquinol-8 | cytosol | 2.1.1.64 | - | -
2-octaprenyl-6-hydroxyphenol methylase | 2-Octaprenyl-6-hydroxyphenol + S-Adenosyl-L-methionine -> 2-Octaprenyl-6-methoxyphenol + S-Adenosyl-L-homocysteine + H+ | cytosol | 2.1.1.222, 2.1.1.64 | 869729.3.1197_11.peg or 869729.3.1197_11.peg | -
2-octaprenyl-6-methoxyphenol hydroxylase | 2-Octaprenyl-6-methoxyphenol + O2 -> 2-Octaprenyl-6-methoxy-1,4-benzoquinone + H2O | cytosol | 1.14.13.- | 869729.3.425.peg | -
2-octaprenyl-6-methoxyphenol hydroxylase (anaerobic) | 2-Octaprenyl-6-methoxyphenol + 2 ATP + 3 H2O + NAD+ -> 2-Octaprenyl-6-methoxy-1,4-benzoquinol + 2 ADP + 3 H+ + NADH + 2 phosphate | cytosol | 1.14.13.- | - | -
2-Octaprenyl-6-methoxy-benzoquinol methylase | 2-Octaprenyl-6-methoxy-1,4-benzoquinol + S-Adenosyl-L-methionine -> 2-Octaprenyl-3-methyl-6-methoxy- 1,4-benzoquinol + S-Adenosyl-L-homocysteine + H+ | cytosol | 2.1.1.201 | - | -
2-Octaprenyl-3-methyl-6-methoxy-1,4-benzoquinol hydroxylase (anaerobic) | 2-Octaprenyl-3-methyl-6-methoxy- 1,4-benzoquinol + 2 ATP + 3 H2O + NAD+ -> 2-Octaprenyl-3-methyl-5-hydroxy-6-methoxy-1,4-benzoquinol + 2 ADP + 3 H+ + NADH + 2 phosphate | cytosol | 1.14.13.- | - | -
Chorismate pyruvate lyase | chorismate -> 4-hydroxybenzoate + Pyruvate | cytosol | 4.1.3.40 | 869729.3.4363_1.peg | -
Hydroxybenzoate octaprenyltransferase | 4-hydroxybenzoate + all-trans-Octaprenyl diphosphate -> 3-Octaprenyl-4-hydroxybenzoate + Diphosphate | cytosol | 2.5.1.39 | 869729.3.4364_4.peg | -
Octaprenyl-hydroxybenzoate decarboxylase | 3-Octaprenyl-4-hydroxybenzoate + H+ -> 2-Octaprenylphenol + CO2 | cytosol | 4.1.1.- | 869729.3.4175_6.peg | -
2-Octaprenylphenol hydroxylase (anaerobic) | 2-Octaprenylphenol + 2 ATP + 3 H2O + NAD+ -> 2-Octaprenyl-6-hydroxyphenol + 2 ADP + 3 H+ + NADH + 2 phosphate | cytosol | - | - | -
2 succinyl 6 hydroxy 2 4 cyclohexadiene 1 carboxylate synthase | 2-Oxoglutarate + H+ + Isochorismate <-> 2-Succinyl-6-hydroxy-2,4-cyclohexadiene-1-carboxylate + CO2 + Pyruvate | cytosol | 4.2.99.20, 2.2.1.9 | - | -
O-succinylbenzoate-CoA synthase | 2-Succinyl-6-hydroxy-2,4-cyclohexadiene-1-carboxylate -> H2O + o-Succinylbenzoate | cytosol | 4.2.1.- | 869729.3.1164.peg | -
o-succinylbenzoate-CoA ligase | ATP + CoA + o-Succinylbenzoate -> AMP + Diphosphate + O-Succinylbenzoyl-CoA | cytosol | 6.2.1.26 | 869729.3.1165.peg | -
1,4-dihydroxy-2-naphthoyl-CoA synthase | H+ + O-Succinylbenzoyl-CoA -> 1,4-Dihydroxy-2-naphthoyl-CoA + H2O | cytosol | - | UM146_RS05665 | -
1,4-dihydroxy-2-naphthoyl-CoA hydrolase | 1,4-Dihydroxy-2-naphthoyl-CoA + H2O -> CoA + 1,4-Dihydroxy-2-naphthoate + H+ | cytosol | - | 869729.3.1851.peg | -
naphthoate synthase | O-Succinylbenzoyl-CoA -> CoA + 1,4-Dihydroxy-2-naphthoate | cytosol | 4.1.3.36 | 869729.3.1163.peg | -
isochorismate synthase | chorismate <-> Isochorismate | cytosol | 5.4.99.6 | 869729.3.1160.peg | -
2-succinyl-5-enolpyruvyl-6-hydroxy-3-cyclohexene-1-carboxylic-acid synthase | 2-Oxoglutarate + H+ + Isochorismate -> 2-Succinyl-5-enolpyruvyl-6-hydroxy-3-cyclohexene-1-carboxylate + CO2 | cytosol | 2.2.1.9 | 869729.3.1161.peg | -
2-succinyl-6-hydroxy-2,4-cyclohexadiene-1-carboxylate synthase | 2-Succinyl-5-enolpyruvyl-6-hydroxy-3-cyclohexene-1-carboxylate -> 2-Succinyl-6-hydroxy-2,4-cyclohexadiene-1-carboxylate + Pyruvate | cytosol | 4.2.99.20 | 869729.3.1162.peg | -